One subsystem of Treponema pallidum subsp. pallidum str. Nichols (ModelSEED/ProjectNotebooks), a genome-scale metabolic model of Treponema pallidum subsp. pallidum str. Nichols: 4 reactions and 2 genes.
The model file names no subsystems; reactions are grouped by the subsystem or pathway that their identifiers have in BiGG, VMH, KEGG or MetaCyc, so a group may be only a fragment of its pathway.

1. dTTP:alpha-D-glucose-1-phosphate thymidylyltransferase, EC 2.7.7.24
   TTP + Glucose-1-phosphate <=> PPi + dTDPglucose  (cytosol)
   Genes: GAP

2. dTDPglucose 4,6-hydro-lyase, EC 4.2.1.46
   dTDPglucose => H2O + dTDP-4-oxo-6-deoxy-D-glucose  (cytosol)
   Genes: INITIAL

3. dTDP-4-dehydro-6-deoxy-D-glucose 3,5-epimerase, EC 5.1.3.13
   dTDP-4-oxo-6-deoxy-D-glucose <=> dTDP-4-oxo-L-rhamnose  (cytosol)
   Genes: INITIAL

4. dTDP-6-deoxy-L-mannose:NADP+ 4-oxidoreductase, EC 1.1.1.133
   NADP + dTDP-rhamnose <=> NADPH + H+ + dTDP-4-oxo-L-rhamnose  (cytosol)
   Genes: INITIAL

Genes: INITIAL, GAP

Subsystem: Streptomycin biosynthesis